Starch and sucrose metabolism in Megamonas funiformis
Subsystem of 437897.0 (lanl/friendlyNets), a genome-scale metabolic model of Megamonas funiformis. It holds 7 reactions and 7 genes.
The model file names no subsystems; reactions are grouped by the subsystem or pathway that their identifiers have in BiGG, VMH, KEGG or MetaCyc, so a group may be only a fragment of its pathway.

reaction | equation | compartment | EC | gene rule | PMID
rxn00022_c0: maltose glucohydrolase | H2O + Maltose => 2 D-Glucose | cytosol | 3.2.1.20 | QIB61021.1 | -
rxn08127_c0: Amylomaltase (maltotetraose) | Maltose + Maltotetraose <=> D-Glucose + Maltopentaose | cytosol | 2.4.1.25, 2.4.1.8, 3.2.1.20 | QIB60905.1 | -
rxn01132_c0: Maltose:phosphate 1-beta-D-glucosyltransferase | Phosphate + Maltose <=> beta-D-Glucose 1-phosphate + D-Glucose | cytosol | 2.4.1.8 | QIB60409.1 or QIB60908.1 | -
rxn08128_c0: Amylomaltase (maltopentaose) | Maltose + Maltopentaose <=> Maltohexaose + D-Glucose | cytosol | 2.4.1.25, 2.4.1.8, 3.2.1.20 | QIB60905.1 | -
rxn08126_c0: Amylomaltase (maltotriose) | Amylotriose + Maltose <=> D-Glucose + Maltotetraose | cytosol | 2.4.1.25, 2.4.1.8, 3.2.1.20 | QIB60905.1 | -
rxn00695_c0: ATP:alpha-D-glucose-1-phosphate adenylyltransferase | ATP + Glucose-1-phosphate => ADPglucose + PPi | cytosol | 2.7.7.27 | QIB60910.1 and QIB60909.1 | -
rxn00607_c0: Maltose-6'-phosphate 6-phosphoglucohydrolase | H2O + maltose-6-phosphate => D-Glucose + D-glucose-6-phosphate | cytosol | 3.2.1.122 | QIB60412.1 | -

Genes: QIB61021.1, QIB60905.1, QIB60910.1, QIB60909.1, QIB60409.1, QIB60908.1, QIB60412.1